AGORA2 Helicobacter pylori GAMchJs124i: Cholesterol metabolism
Organism: Helicobacter pylori GAMchJs124i
4 reactions and 3 genes.
Reactions are grouped by the subsystem they have in other AGORA2 strains.

1. Dimethylallyltranstransferase (DMATT), EC 2.5.1.1
   Dimethylallyl diphosphate + Isopentenyl diphosphate → Geranyl diphosphate + Diphosphate  (cytoplasm)
   Genes: unknown genes and HMPREF1434_RS02990 and unknown gene

2. Geranyltranstransferase (GRTT), EC 2.5.1.10
   Geranyl diphosphate + Isopentenyl diphosphate → Farnesyl diphosphate + Diphosphate  (cytoplasm)
   Genes: (unknown gene and HMPREF1434_RS02990 and unknown genes or HMPREF1434_RS02990

3. Farnesyltranstransferase (Trans, Trans, Cis-Geranylgeranyl Diphosphate-Generating) (FT), EC 2.5.1.-
   Farnesyl diphosphate + Isopentenyl diphosphate → Diphosphate + trans,trans,cis-Geranylgeranyl diphosphate  (cytoplasm)
   Genes: HMPREF1434_RS06515

4. Squalene epoxidase (nad[c]) (SQLE)
   H+ + NADH + O2 + squalene → (S)-2,3-epoxysqualene + H2O + NAD+  (cytoplasm)
   Genes: WP_000494624.1

Genes: HMPREF1434_RS02990, HMPREF1434_RS06515, WP_000494624.1